One subsystem of AGORA2 Acinetobacter baumannii AB TG2018, a genome-scale metabolic model of Acinetobacter baumannii AB TG2018, version 2.01: 5 reactions and 4 genes.

reaction | equation | compartment | EC | gene rule | PMID
L-Arabinonate hydro-lyase | L-Arabinonate <=> 2-Dehydro-3-deoxy-L-pentonate + H2O | cytosol | 4.2.1.25 | B771_RS0109745 | -
galactarate dehydratase | D-Galactarate => 5-Dehydro-4-deoxy-D-glucarate + H2O | cytosol | 4.2.1.42 | B771_RS0101285 | -
5-Dehydro-4-deoxy-D-glucarate hydro-lyase (decarboxylating), irreversible | 5-Dehydro-4-deoxy-D-glucarate + H+ => 2,5-Dioxopentanoate + CO2 + H2O | cytosol | - | B771_RS0101270 | -
glucarate dehydratase | D-glucarate(2-) => 5-Dehydro-4-deoxy-D-glucarate + H2O | cytosol | 4.2.1.40 | B771_RS0101275 | -
D-glucarate hydro-lyase | D-glucarate(2-) => 2-Dehydro-3-deoxy-D-glucarate + H2O | cytosol | 4.2.1.40 | B771_RS0101275 | -

Subsystem: Ascorbate and aldarate metabolism